Path2Models BMID000000142261: Citrate cycle (TCA cycle)
Organism: Chlamydia psittaci MN
18 reactions and 16 genes.
The model assigns no subsystems; reactions are grouped by the KEGG pathway of their KEGG reaction, so a group may be only a fragment of its pathway. Arrows are two-way because the pipeline did not curate directions.

1. pyruvate:thiamin diphosphate acetaldehydetransferase (decarboxylating) (MNXR59103_i), EC 1.2.4.1, 2.2.1.6, 4.1.1.1
   H(+) + H(+) + pyruvate + Thiamine diphosphate <=> CO(2) + 2-Hydroxyethyl-ThPP  (intracellular)
   Genes: B599_0516 or B599_0517 or B599_0515 or B599_0999

2. R03270 (MNXR59470_i), EC 1.2.4.1
   H(+) + [Dihydrolipoyllysine-residue acetyltransferase] S-acetyldihydrolipoyllysine + Thiamine diphosphate <=> 2-Hydroxyethyl-ThPP + Enzyme N6-(lipoyl)lysine  (intracellular)
   Genes: B599_0516 or B599_0517 or B599_0515 or B599_0999

3. enzyme N6-(dihydrolipoyl)lysine:NAD+ oxidoreductase (MNXR60456_i), EC 1.8.1.4
   H(+) + NADH(2-) + Enzyme N6-(lipoyl)lysine <=> dihydrolipoylprotein + NAD(+)  (intracellular)
   Genes: B599_0999 or B599_0246 or B599_0455 or B599_0456 or B599_0356 or B599_0515 or B599_0516 or B599_0517

4. acetyl-CoA:enzyme N6-(dihydrolipoyl)lysine S-acetyltransferase (MNXR15075_i), EC 2.3.1.12
   dihydrolipoylprotein + acetyl-CoA(4-) <=> CoA + [Dihydrolipoyllysine-residue acetyltransferase] S-acetyldihydrolipoyllysine  (intracellular)
   Genes: B599_0515 or B599_0516 or B599_0517 or B599_0999

5. succinyl-CoA:enzyme N6-(dihydrolipoyl)lysine S-succinyltransferase (MNXR15076_i), EC 2.3.1.61
   dihydrolipoylprotein + succinyl-CoA(5-) <=> CoA + [Dihydrolipoyllysine-residue succinyltransferase] S-succinyldihydrolipoyllysine  (intracellular)
   Genes: B599_0246 or B599_0456 or B599_0455 or B599_0999

6. R03316 (MNXR59473_i), EC 1.2.4.2
   [Dihydrolipoyllysine-residue succinyltransferase] S-succinyldihydrolipoyllysine + Thiamine diphosphate <=> 3-Carboxy-1-hydroxypropyl-ThPP + Enzyme N6-(lipoyl)lysine  (intracellular)
   Genes: B599_0455 or B599_0246 or B599_0456 or B599_0999

7. R00621 (MNXR59171_i), EC 1.2.4.2
   2 H(+) + 2-oxoglutarate + Thiamine diphosphate <=> CO(2) + 3-Carboxy-1-hydroxypropyl-ThPP  (intracellular)
   Genes: B599_0455 or B599_0246 or B599_0456 or B599_0999

8. GTP:oxaloacetate carboxy-lyase (adding GTP;phosphoenolpyruvate-forming) (MNXR55831_i), EC 4.1.1.32
   H(+) + oxaloacetate + GTP <=> CO(2) + GDP(2-) + phosphoenolpyruvate  (intracellular)
   Genes: B599_0981

9. ITP:oxaloacetate carboxy-lyase (adding ITP; phosphoenolpyruvate-forming) (MNXR57656_i), EC 4.1.1.32, 4.1.1.49
   H(+) + CO(2) + phosphoenolpyruvate + IDP <=> ITP(3-) + oxaloacetate  (intracellular)
   Genes: B599_0981

10. Succinate:CoA ligase (IDP-forming) (MNXR59181_i), EC 6.2.1.4
   H(+) + phosphate + IDP + succinyl-CoA(5-) <=> CoA + succinate(2-) + ITP(3-)  (intracellular)
   Genes: B599_0838 or B599_0839

11. Succinate:CoA ligase (ADP-forming) (MNXR4958_i), EC 6.2.1.4, 6.2.1.5
   ADP + phosphate + succinyl-CoA(5-) <=> CoA + succinate(2-) + ATP  (intracellular)
   Genes: B599_0838 or B599_0839

12. Succinate:CoA ligase (GDP-forming) (MNXR55927_i), EC 6.2.1.4
   H(+) + CoA + succinate(2-) + GTP <=> GDP(2-) + phosphate + succinyl-CoA(5-)  (intracellular)
   Genes: B599_0838 or B599_0839

13. 2-oxoglutarate:ferredoxin oxidoreductase (decarboxylating) (MNXR3972_i), EC 1.2.7.3
   2 H(+) + CO(2) + 2 reduced ferredoxin + succinyl-CoA(5-) <=> CoA + 2 oxidized ferredoxin + 2-oxoglutarate  (intracellular)
   Genes: B599_0246 or B599_0455 or B599_0456 or B599_0999

14. pyruvate:ferredoxin 2-oxidoreductase (CoA-acetylating) (MNXR56605_i), EC 1.2.7.-, 1.2.7.1
   H(+) + CO(2) + reduced ferredoxin + acetyl-CoA(4-) <=> CoA + oxidized ferredoxin + pyruvate  (intracellular)
   Genes: B599_0515 or B599_0516 or B599_0517 or B599_0999

15. Succinate:ubiquinone oxidoreductase (MNXR35686_i), EC 1.3.5.1
   succinate(2-) + Ubiquinone <=> Ubiquinol + fumarate(2-)  (intracellular)
   Genes: B599_1035 or B599_1036 or B599_1037

16. (S)-malate hydro-lyase (fumarate-forming) (MNXR2338_i), EC 4.2.1.2
   H2O + fumarate(2-) <=> (S)-malate  (intracellular)
   Genes: B599_0801

17. (S)-malate:NAD+ oxidoreductase (MNXR3464_i), EC 1.1.1.299, 1.1.1.37, 1.1.1.38
   H(+) + NADH(2-) + oxaloacetate <=> NAD(+) + (S)-malate  (intracellular)
   Genes: B599_0786

18. ATP:oxaloacetate carboxy-lyase (transphosphorylating;phosphoenolpyruvate-forming) (MNXR4383_i), EC 4.1.1.49
   CO(2) + ADP + phosphoenolpyruvate <=> ATP + oxaloacetate  (intracellular)
   Genes: B599_0981